A KEGG organism pathway
Organism: Pseudomonas kermanshahensis (Prokaryotes > Bacteria > other Gammaproteobacteria > Pseudomonas)
Derived from the reference map by orthology, which does not show that the pathway is active here.
Only part of this genome's gene assignments is listed here. (part 6 of 10)

Reaction sequence 85:
3) Succinate semialdehyde <=> Succinate. Succinate semialdehyde + NAD+ + H2O <=> Succinate + NADH + H+ (R00713, EC 1.2.1.16, 1.2.1.24). Catalysed by succinate-semialdehyde dehydrogenase / glutarate-semialdehyde dehydrogenase: gabD, PZ739_10615, PZ739_10650, PZ739_10975; succinate-semialdehyde dehydrogenase: PZ739_13630. Alternatively: Succinate semialdehyde + NADP+ + H2O <=> Succinate + NADPH + H+ (R00714, EC 1.2.1.16, 1.2.1.79). Catalysed by succinate-semialdehyde dehydrogenase / glutarate-semialdehyde dehydrogenase: gabD, PZ739_10615, PZ739_10650, PZ739_10975; succinate-semialdehyde dehydrogenase: PZ739_13630.

Reaction sequence 86:
1) Dimethylallyl diphosphate + Isopentenyl diphosphate <=> Geranyl diphosphate. Dimethylallyl diphosphate + Isopentenyl diphosphate <=> Diphosphate + Geranyl diphosphate (R01658, EC 2.5.1.1). Catalysed by geranylgeranyl diphosphate synthase, type II: ispA (PZ739_02755).
2) Geranyl diphosphate + Isopentenyl diphosphate <=> trans,trans-Farnesyl diphosphate. Geranyl diphosphate + Isopentenyl diphosphate <=> Diphosphate + trans,trans-Farnesyl diphosphate (R02003, EC 2.5.1.10). Catalysed by geranylgeranyl diphosphate synthase, type II: ispA.
3) trans,trans-Farnesyl diphosphate + Isopentenyl diphosphate <=> Geranylgeranyl diphosphate. trans,trans-Farnesyl diphosphate + Isopentenyl diphosphate <=> Diphosphate + Geranylgeranyl diphosphate (R02061, EC 2.5.1.29). Catalysed by geranylgeranyl diphosphate synthase, type II: ispA.

Reaction sequence 87 (genes listed for only part of it):
1) Putrescine <=> gamma-L-Glutamylputrescine. Reaction R07414.
2) gamma-L-Glutamylputrescine <=> gamma-Glutamyl-gamma-aminobutyraldehyde. gamma-L-Glutamylputrescine + H2O + Oxygen <=> gamma-Glutamyl-gamma-aminobutyraldehyde + Ammonia + Hydrogen peroxide (R07415, EC 1.4.3.-). Catalysed by gamma-glutamylputrescine oxidase: PZ739_10625.
3) gamma-Glutamyl-gamma-aminobutyraldehyde <=> 4-(L-gamma-Glutamylamino)butanoate. gamma-Glutamyl-gamma-aminobutyraldehyde + NAD+ + H2O <=> 4-(L-gamma-Glutamylamino)butanoate + NADH + H+ (R07417, EC 1.2.1.99). Catalysed by 4-(gamma-glutamylamino)butanal dehydrogenase: PZ739_17165, PZ739_21300. Alternatively: gamma-Glutamyl-gamma-aminobutyraldehyde + NADP+ + H2O <=> 4-(L-gamma-Glutamylamino)butanoate + NADPH + H+ (R07418, EC 1.2.1.99). Catalysed by 4-(gamma-glutamylamino)butanal dehydrogenase: PZ739_17165, PZ739_21300.
4) 4-(L-gamma-Glutamylamino)butanoate <=> 4-Aminobutanoate. Reaction R07419.

Reaction sequence 88 (genes listed for only part of it):
1) Tetrahydrofolate <=> 5,10-Methylenetetrahydrofolate. Reaction R00945 (PZ739_01640, PZ739_03385, PZ739_16740), as in step 4 of reaction sequence 25.
2) 5,10-Methylenetetrahydrofolate <=> 5,10-Methenyltetrahydrofolate. 5,10-Methylenetetrahydrofolate + NADP+ <=> 5,10-Methenyltetrahydrofolate + NADPH (R01220, EC 1.5.1.5). Catalysed by methylenetetrahydrofolate dehydrogenase (NADP+) / methenyltetrahydrofolate cyclohydrolase: folD (PZ739_08965), folD (PZ739_17425).
3) 5,10-Methenyltetrahydrofolate <=> 10-Formyltetrahydrofolate. 5,10-Methenyltetrahydrofolate + H2O <=> 10-Formyltetrahydrofolate + H+ (R01655, EC 3.5.4.9). Catalysed by methylenetetrahydrofolate dehydrogenase (NADP+) / methenyltetrahydrofolate cyclohydrolase: folD.
4) 10-Formyltetrahydrofolate <=> Tetrahydrofolate. Reaction R00943.

Reaction sequence 89 (genes listed for only part of it):
1) Pyruvate <=> (R)-2-Methylmalate. Reaction R07399.
2) (R)-2-Methylmalate <=> 2-Methylmaleate. (R)-2-Methylmalate <=> 2-Methylmaleate + H2O (R03896, EC 4.2.1.35). Catalysed by 3-isopropylmalate/(R)-2-methylmalate dehydratase large subunit: leuC; 3-isopropylmalate/(R)-2-methylmalate dehydratase small subunit: leuD.
3) 2-Methylmaleate <=> D-erythro-3-Methylmalate. 2-Methylmaleate + H2O <=> D-erythro-3-Methylmalate (R03898, EC 4.2.1.35). Catalysed by 3-isopropylmalate/(R)-2-methylmalate dehydratase large subunit: leuC; 3-isopropylmalate/(R)-2-methylmalate dehydratase small subunit: leuD.
4) D-erythro-3-Methylmalate <=> 2-Oxobutanoate. 2-Oxobutanoate + CO2 + NADH + H+ <=> D-erythro-3-Methylmalate + NAD+ (R00994, EC 1.1.1.85). Catalysed by 3-isopropylmalate dehydrogenase: leuB.

Reaction sequence 90 (genes listed for only part of it):
1) Hydroxyproline <=> cis-4-Hydroxy-D-proline (R03296, EC 5.1.1.8). Catalysed by 4-hydroxyproline epimerase: PZ739_21415.
2) cis-4-Hydroxy-D-proline <=> 1-Pyrroline-4-hydroxy-2-carboxylate. Reaction R11428.
3) 1-Pyrroline-4-hydroxy-2-carboxylate <=> 2,5-Dioxopentanoate. 1-Pyrroline-4-hydroxy-2-carboxylate + H2O <=> 2,5-Dioxopentanoate + Ammonia (R02280, EC 3.5.4.22). Catalysed by 1-pyrroline-4-hydroxy-2-carboxylate deaminase: PZ739_20585, PZ739_21420.
4) 2,5-Dioxopentanoate <=> 2-Oxoglutarate. 2,5-Dioxopentanoate + NADP+ + H2O <=> 2-Oxoglutarate + NADPH + H+ (R00264, EC 1.2.1.26, 1.2.1.3). Catalysed by aldehyde dehydrogenase (NAD+): PZ739_14405, PZ739_27650; 2,5-dioxopentanoate dehydrogenase: PZ739_12400, PZ739_14105, PZ739_15940, PZ739_21425.

Reaction sequence 91 (genes listed for only part of it):
1) 5-(2-Hydroxyethyl)-4-methylthiazole <=> 4-Methyl-5-(2-phosphooxyethyl)thiazole. Reaction R04448.
2) New starting compound: 4-Amino-5-hydroxymethyl-2-methylpyrimidine <=> 4-Amino-2-methyl-5-(phosphooxymethyl)pyrimidine. ATP + 4-Amino-5-hydroxymethyl-2-methylpyrimidine <=> ADP + 4-Amino-2-methyl-5-(phosphooxymethyl)pyrimidine (R03471, EC 2.7.1.49). Catalysed by hydroxymethylpyrimidine/phosphomethylpyrimidine kinase: PZ739_24620.
3) 4-Amino-2-methyl-5-(phosphooxymethyl)pyrimidine <=> 4-Amino-5-hydroxymethyl-2-methylpyrimidine diphosphate. Reaction R04509 (PZ739_24620), as in step 7 of reaction sequence 78.
4) 4-Amino-5-hydroxymethyl-2-methylpyrimidine diphosphate + 4-Methyl-5-(2-phosphooxyethyl)thiazole <=> Thiamin monophosphate. 4-Amino-5-hydroxymethyl-2-methylpyrimidine diphosphate + 4-Methyl-5-(2-phosphooxyethyl)thiazole <=> Diphosphate + Thiamin monophosphate (R03223, EC 2.5.1.3). Catalysed by thiamine-phosphate pyrophosphorylase: thiE.

Reaction sequence 92 (genes listed for only part of it):
1) L-Methionine <=> S-Adenosyl-L-methionine. Orthophosphate + Diphosphate + S-Adenosyl-L-methionine <=> ATP + L-Methionine + H2O (R00177, EC 2.5.1.6). Catalysed by S-adenosylmethionine synthetase: metK (PZ739_25525).
2) S-Adenosyl-L-methionine <=> S-Adenosyl-L-homocysteine. Reaction R04858.
3) S-Adenosyl-L-homocysteine <=> L-Homocysteine. S-Adenosyl-L-homocysteine + H2O <=> Adenosine + L-Homocysteine (R00192, EC 3.13.2.1). Catalysed by adenosylhomocysteinase: ahcY (PZ739_25570).
4) L-Serine + L-Homocysteine <=> L-Cystathionine. Reaction R01290.

Reaction sequence 93 (genes listed for only part of it):
1) L-Arginine <=> Agmatine. L-Arginine <=> Agmatine + CO2 (R00566, EC 4.1.1.19). Catalysed by arginine decarboxylase: PZ739_19240; arginine decarboxylase: speA (PZ739_02945).
2) Agmatine <=> Putrescine. Agmatine + H2O <=> Putrescine + Urea (R01157, EC 3.5.3.11). Catalysed by agmatinase: speB (PZ739_16785).
3) New starting compound: S-Adenosyl-L-methionine <=> S-Adenosylmethioninamine. Reaction R00178.
4) S-Adenosylmethioninamine + Putrescine <=> Spermidine. Reaction R01920.

Reaction sequence 94 (genes listed for only part of it):
1) Putrescine <=> N-Acetylputrescine. Reaction R01156.
2) N-Acetylputrescine <=> N4-Acetylaminobutanal. N-Acetylputrescine + H2O + Oxygen <=> N4-Acetylaminobutanal + Ammonia + Hydrogen peroxide (R04025, EC 1.4.3.4). Catalysed by monoamine oxidase: PZ739_14805, PZ739_25605.
3) N4-Acetylaminobutanal <=> 4-Acetamidobutanoate. N4-Acetylaminobutanal + NAD+ + H2O <=> 4-Acetamidobutanoate + NADH + H+ (R05050, EC 1.2.1.3). Catalysed by aldehyde dehydrogenase (NAD+): PZ739_14405, PZ739_27650.
4) 4-Acetamidobutanoate <=> 4-Aminobutanoate. Reaction R01987.

Reaction sequence 95 (genes listed for only part of it):
1) L-Tyrosine <=> 3,4-Dihydroxy-L-phenylalanine. L-Tyrosine + Oxygen <=> 3,4-Dihydroxy-L-phenylalanine + H2O (R00731, EC 1.14.18.1). Catalysed by tyrosinase: PZ739_27625.
2) 3,4-Dihydroxy-L-phenylalanine <=> Dopamine. 3,4-Dihydroxy-L-phenylalanine <=> Dopamine + CO2 (R02080, EC 4.1.1.28). Catalysed by aromatic-L-amino-acid/L-tryptophan decarboxylase: PZ739_09865.
3) Dopamine <=> L-Noradrenaline. Reaction R02535.
4) L-Noradrenaline <=> L-Adrenaline. Reaction R02533.

Reaction sequence 96 (genes listed for only part of it):
1) Triacylglycerol <=> 1,2-Diacyl-sn-glycerol. Triacylglycerol + H2O <=> 1,2-Diacyl-sn-glycerol + Fatty acid (R02250, EC 3.1.1.3). Catalysed by triacylglycerol lipase: PZ739_24990.
2) 1,2-Diacyl-sn-glycerol <=> 1-Acylglycerol. 1,2-Diacyl-sn-glycerol + H2O <=> 1-Acylglycerol + Fatty acid (R02687, EC 3.1.1.3). Catalysed by triacylglycerol lipase: PZ739_24990.
3) 1-Acylglycerol <=> Glycerol. Reaction R01351.

Reaction sequence 97 (genes listed for only part of it):
1) D-Galactose <=> alpha-D-Galactose (R10619, EC 5.1.3.3). Catalysed by aldose 1-epimerase: PZ739_16040, PZ739_21855.
2) alpha-D-Galactose <=> alpha-D-Galactose 1-phosphate. Reaction R01092.
3) alpha-D-Galactose 1-phosphate + UDP-glucose <=> UDP-alpha-D-galactose + D-Glucose 1-phosphate. Reaction R00955.
4) UDP-alpha-D-galactose <=> UDP-glucose. UDP-glucose <=> UDP-alpha-D-galactose (R00291, EC 5.1.3.2). Catalysed by UDP-glucose 4-epimerase: PZ739_02625, galE (PZ739_13510).

Reaction sequence 98:
1) Starch <=> D-Glucose 1-phosphate. Starch + Orthophosphate <=> Amylose + D-Glucose 1-phosphate (R02111, EC 2.4.1.1). Catalysed by glycogen phosphorylase: PZ739_25910; 4-alpha-glucanotransferase: malQ (PZ739_18930).
2) D-Glucose 1-phosphate <=> D-Glucose 6-phosphate (R08639, EC 5.4.2.2). Catalysed by phosphoglucomutase: pgm.

Reaction sequence 99 (genes listed for only part of it):
1) Sedoheptulose 7-phosphate <=> D-glycero-alpha-D-manno-Heptose 7-phosphate (R09769, EC 5.3.1.28). Catalysed by D-sedoheptulose 7-phosphate isomerase: PZ739_23270.
2) D-glycero-alpha-D-manno-Heptose 7-phosphate <=> D-glycero-alpha-D-manno-Heptose 1,7-bisphosphate. Reaction R09770.
3) D-glycero-alpha-D-manno-Heptose 1,7-bisphosphate <=> D-glycero-alpha-D-manno-Heptose 1-phosphate. D-glycero-alpha-D-manno-Heptose 1,7-bisphosphate + H2O <=> D-glycero-alpha-D-manno-Heptose 1-phosphate + Orthophosphate (R09771, EC 3.1.3.83). Catalysed by D-glycero-D-manno-heptose 1,7-bisphosphate phosphatase: gmhB.
4) D-glycero-alpha-D-manno-Heptose 1-phosphate <=> GDP-D-glycero-alpha-D-manno-heptose. Reaction R09772.

Reaction sequence 100 (genes listed for only part of it):
1) S,S-Dimethyl-beta-propiothetin <=> 3-(Methylthio)propanoate. Reaction R10333.
2) 3-(Methylthio)propanoate <=> 3-(Methylthio)propanoyl-CoA. ATP + 3-(Methylthio)propanoate + CoA <=> AMP + Diphosphate + 3-(Methylthio)propanoyl-CoA (R10820, EC 6.2.1.44). Catalysed by 3-(methylthio)propionyl---CoA ligase: PZ739_15685.
3) 3-(Methylthio)propanoyl-CoA <=> 3-(Methylthio)acryloyl-CoA. 3-(Methylthio)propanoyl-CoA + Acceptor <=> 3-(Methylthio)acryloyl-CoA + Reduced acceptor (R11130, EC 1.3.99.41). Catalysed by 3-(methylsulfanyl)propanoyl-CoA dehydrogenase: PZ739_01900, PZ739_01910, PZ739_11220, PZ739_15690.
4) 3-(Methylthio)acryloyl-CoA <=> Methanethiol + Acetaldehyde. Reaction R10936.

Reaction sequence 101 (genes listed for only part of it):
1) Lycopene <=> gamma-Carotene. Reaction R05341.
2) gamma-Carotene <=> beta-Carotene. Reaction R03824.
3) beta-Carotene => beta-Cryptoxanthin. beta-Carotene + 2 Reduced ferredoxin + H+ + Oxygen <=> beta-Cryptoxanthin + 2 Oxidized ferredoxin + H2O (R07558, EC 1.14.15.24). Catalysed by beta-carotene 3-hydroxylase: PZ739_14025.
4) beta-Cryptoxanthin => Zeaxanthin. beta-Cryptoxanthin + 2 Reduced ferredoxin + H+ + Oxygen <=> Zeaxanthin + 2 Oxidized ferredoxin + H2O (R07559, EC 1.14.15.24). Catalysed by beta-carotene 3-hydroxylase: PZ739_14025.

Reaction sequence 102 (genes listed for only part of it):
1) D-Fructose 6-phosphate <=> D-Mannose 6-phosphate. D-Mannose 6-phosphate <=> D-Fructose 6-phosphate (R00772, EC 5.3.1.8). Catalysed by mannose-1-phosphate guanylyltransferase / mannose-6-phosphate isomerase: PZ739_23505.
2) D-Mannose 6-phosphate <=> D-Mannose 1-phosphate. Reaction R01818.
3) D-Mannose 1-phosphate <=> GDP-mannose. GTP + D-Mannose 1-phosphate <=> Diphosphate + GDP-mannose (R00885, EC 2.7.7.13). Catalysed by mannose-1-phosphate guanylyltransferase / mannose-6-phosphate isomerase: PZ739_23505.

Further reactions:
  3-Oxopropanoate <=> 3-Hydroxypropanoate. 3-Hydroxypropanoate + NADP+ <=> 3-Oxopropanoate + NADPH + H+ (R09289, EC 1.1.1.-). Catalysed by 3-hydroxy acid dehydrogenase / malonic semialdehyde reductase: PZ739_02560, PZ739_25025.
  3-Hydroxypropionyl-CoA <=> Propenoyl-CoA. 3-Hydroxypropionyl-CoA <=> Propenoyl-CoA + H2O (R03045, EC 4.2.1.17). Catalysed by enoyl-CoA hydratase: PZ739_08665, PZ739_11595, PZ739_14300; 3-hydroxyacyl-CoA dehydrogenase / enoyl-CoA hydratase / 3-hydroxybutyryl-CoA epimerase / enoyl-CoA isomerase: fadB.
  (3S)-Citramalyl-CoA <=> Acetyl-CoA + Pyruvate (R00237, EC 4.1.3.25). Catalysed by (S)-citramalyl-CoA lyase: PZ739_14555.
  2-Hydroxy-cis-hex-2,4-dienoate <=> 4-Hydroxy-2-oxohexanoic acid. 2-Hydroxy-cis-hex-2,4-dienoate + H2O <=> 4-Hydroxy-2-oxohexanoic acid (R05864, EC 4.2.1.132). Catalysed by 2-oxopent-4-enoate/cis-2-oxohex-4-enoate hydratase: PZ739_11545.
  4-Hydroxy-2-oxohexanoic acid <=> Pyruvate + Propanal. Propanal + Pyruvate <=> 4-Hydroxy-2-oxohexanoic acid (R05298, EC 4.1.3.43). Catalysed by 4-hydroxy-2-oxovalerate/4-hydroxy-2-oxohexanoate aldolase: dmpG.
  Propanal <=> Propanoyl-CoA. Propanal + NAD+ + CoA <=> Propanoyl-CoA + NADH + H+ (R09097, EC 1.2.1.87). Catalysed by acetaldehyde/propanal dehydrogenase: PZ739_11540.
  3-Oxo-OPC8-CoA <=> OPC6-CoA. OPC6-CoA + Acetyl-CoA <=> CoA + 3-Oxo-OPC8-CoA (R07891, EC 2.3.1.16). Catalysed by acetyl-CoA acyltransferase: PZ739_11210, PZ739_11750, PZ739_11770, fadA.
  3-Oxo-OPC6-CoA <=> OPC4-CoA. OPC4-CoA + Acetyl-CoA <=> CoA + 3-Oxo-OPC6-CoA (R07895, EC 2.3.1.16). Catalysed by acetyl-CoA acyltransferase: PZ739_11210, PZ739_11750, PZ739_11770, fadA.
  3-Oxo-OPC4-CoA <=> (+)-7-Isojasmonic acid CoA. (+)-7-Isojasmonic acid CoA + Acetyl-CoA <=> CoA + 3-Oxo-OPC4-CoA (R07899, EC 2.3.1.16). Catalysed by acetyl-CoA acyltransferase: PZ739_11210, PZ739_11750, PZ739_11770, fadA.
  2-Oxoglutarate <=> L-Glutamate. L-Glutamate + NADP+ + H2O <=> 2-Oxoglutarate + Ammonia + NADPH + H+ (R00248, EC 1.4.1.13, 1.4.1.4). Catalysed by glutamate dehydrogenase (NADP+): gdhA (PZ739_03405); glutamate synthase (NADPH) large chain: gltB (PZ739_26130); glutamate synthase (NADPH) small chain: PZ739_26125.
  D-Erythrose 4-phosphate + Glycerone phosphate <=> Sedoheptulose 1,7-bisphosphate. Sedoheptulose 1,7-bisphosphate <=> Glycerone phosphate + D-Erythrose 4-phosphate (R01829, EC 4.1.2.13). Catalysed by fructose-bisphosphate aldolase, class II: fba.
  5'-Methylthioadenosine <=> 5-Methylthio-D-ribose. 5'-Methylthioadenosine + H2O <=> Adenine + 5-Methylthio-D-ribose (R01401, EC 3.2.2.9). Catalysed by adenosylhomocysteine nucleosidase: PZ739_14070.
  5'-Methylthioadenosine <=> S-Methyl-5-thio-D-ribose 1-phosphate. 5'-Methylthioadenosine + Orthophosphate <=> Adenine + S-Methyl-5-thio-D-ribose 1-phosphate (R01402, EC 2.4.2.28). Catalysed by purine-nucleoside/S-methyl-5'-thioadenosine phosphorylase / adenosine deaminase: pgeF.
  S-Methyl-5-thio-D-ribose 1-phosphate <=> S-Methyl-5-thio-D-ribulose 1-phosphate (R04420, EC 5.3.1.23). Catalysed by methylthioribose-1-phosphate isomerase: mtnA (PZ739_06730).
  1,2-Dihydroxy-5-(methylthio)pent-1-en-3-one <=> 4-Methylthio-2-oxobutanoic acid. 1,2-Dihydroxy-5-(methylthio)pent-1-en-3-one + Oxygen <=> 4-Methylthio-2-oxobutanoic acid + Formate (R07364, EC 1.13.11.54). Catalysed by 1,2-dihydroxy-3-keto-5-methylthiopentene dioxygenase: PZ739_07075.
  4-Methylthio-2-oxobutanoic acid <=> L-Methionine. 4-Methylthio-2-oxobutanoic acid + L-Glutamate <=> L-Methionine + 2-Oxoglutarate (R07396, EC 2.6.1.57). Catalysed by aromatic-amino-acid transaminase: PZ739_07545, PZ739_15880.
  trans-Anhydromevalonate 5-phosphate <=> Isopentenyl phosphate. trans-Anhydromevalonate 5-phosphate <=> Isopentenyl phosphate + CO2 (R12895, EC 4.1.1.126). Catalysed by flavin prenyltransferase: ubiX.
  Phosphoenolpyruvate <=> Pyruvate. ATP + Pyruvate <=> ADP + Phosphoenolpyruvate (R00200, EC 2.7.1.40). Catalysed by pyruvate kinase: pyk (PZ739_20070), pyk (PZ739_22900).
  2-Phosphoglycolate <=> Glycolate. 2-Phosphoglycolate + H2O <=> Glycolate + Orthophosphate (R01334, EC 3.1.3.18). Catalysed by phosphoglycolate phosphatase: PZ739_00235, PZ739_02145, PZ739_07440.
  Glycolate + Oxygen <=> Glyoxylate + Hydrogen peroxide (R00475, EC 1.1.3.15). Catalysed by glycolate dehydrogenase FAD-linked subunit: glcD (PZ739_10840); glycolate dehydrogenase FAD-binding subunit: glcE (PZ739_10835); glycolate dehydrogenase iron-sulfur subunit: glcF (PZ739_10830).
  Hydroxypyruvate <=> D-Glycerate. D-Glycerate + NADP+ <=> Hydroxypyruvate + NADPH + H+ (R01392, EC 1.1.1.79, 1.1.1.81). Catalysed by glyoxylate/hydroxypyruvate/2-ketogluconate reductase: PZ739_23575; glyoxylate/hydroxypyruvate reductase: PZ739_10505.
  Uridine <=> alpha-D-Ribose 1-phosphate. Uridine + Orthophosphate <=> Uracil + alpha-D-Ribose 1-phosphate (R01876, EC 2.4.2.2). Catalysed by purine/pyrimidine-nucleoside phosphorylase: PZ739_19760.
  D-Ribulose 1-phosphate <=> Glycerone phosphate. D-Ribulose 1-phosphate <=> Glycerone phosphate + Glycolaldehyde (R12696, EC 4.1.2.17). Catalysed by L-fuculose-phosphate aldolase: PZ739_07890.
  Demethylmenaquinol <=> Menaquinol. Demethylmenaquinol + S-Adenosyl-L-methionine <=> Menaquinol + S-Adenosyl-L-homocysteine (R09736, EC 2.1.1.163). Catalysed by demethylmenaquinone methyltransferase / 2-methoxy-6-polyprenyl-1,4-benzoquinol methylase: ubiE.
  UDP-glucose <=> UDP-glucuronate. UDP-glucose + H2O + 2 NAD+ <=> UDP-glucuronate + 2 NADH + 2 H+ (R00286, EC 1.1.1.22). Catalysed by UDPglucose 6-dehydrogenase: PZ739_18100.
  Coproporphyrin III <=> Fe-coproporphyrin III. Fe-coproporphyrin III + 2 H+ <=> Coproporphyrin III + Fe2+ (R11329, EC 4.99.1.9). Catalysed by protoporphyrin/coproporphyrin ferrochelatase: hemH.
  Oxaloacetate <=> L-Aspartate. L-Aspartate + 2-Oxoglutarate <=> Oxaloacetate + L-Glutamate (R00355, EC 2.6.1.1). Catalysed by aspartate aminotransferase: PZ739_10955, PZ739_14595.
  Pyruvate <=> L-Alanine. L-Alanine + 2-Oxoglutarate <=> Pyruvate + L-Glutamate (R00258, EC 2.6.1.2). Catalysed by alanine-synthesizing transaminase: PZ739_07255.
  N-Acetyl-L-citrulline <=> L-Citrulline. N-Acetyl-L-citrulline + H2O <=> Acetate + L-Citrulline (R09107, EC 3.5.1.16). Catalysed by acetylornithine deacetylase: argE.
  Indoleglycerol phosphate <=> Indole. Indoleglycerol phosphate <=> Indole + D-Glyceraldehyde 3-phosphate (R02340, EC 4.2.1.20). Catalysed by tryptophan synthase alpha chain: trpA; tryptophan synthase beta chain: trpB.
  Acetyl phosphate <=> Acetyl-CoA. Acetyl-CoA + Orthophosphate <=> CoA + Acetyl phosphate (R00230, EC 2.3.1.8). Catalysed by phosphate acetyltransferase: pta (PZ739_03935).
  Acetate <=> Acetyl-CoA. ATP + Acetate + CoA <=> AMP + Diphosphate + Acetyl-CoA (R00235, EC 6.2.1.1). Catalysed by acetyl-CoA synthetase: PZ739_08645, acs (PZ739_20730), acs (PZ739_24195).
  5,10-Methylenetetrahydrofolate <=> 5-Methyltetrahydrofolate. 5-Methyltetrahydrofolate + NAD+ <=> 5,10-Methylenetetrahydrofolate + NADH + H+ (R07168, EC 1.5.1.54). Catalysed by methylenetetrahydrofolate reductase (NADH): PZ739_23805, metF (PZ739_25575).
  L-4-Hydroxyphenylglycine + L-Arginine + L-Serine <=> Nocardicin G. 5 ATP + 3 L-4-Hydroxyphenylglycine + L-Arginine + L-Serine + H2O <=> 5 AMP + 5 Diphosphate + Nocardicin G + L-4-Hydroxyphenylglycyl-L-arginine (R10880). Catalysed by MbtH protein: PZ739_17410.
  D-Glyceraldehyde 3-phosphate <=> 3-Phospho-D-glycerate. D-Glyceraldehyde 3-phosphate + NADP+ + H2O <=> 3-Phospho-D-glycerate + NADPH + H+ (R01058, EC 1.2.1.9). Catalysed by glyceraldehyde-3-phosphate dehydrogenase (NADP+): PZ739_13460.
  5-Aminopentanal <=> 5-Aminopentanoate. 5-Aminopentanal + NAD+ + H2O <=> 5-Aminopentanoate + NADH + H+ (R12215, EC 1.2.1.19). Catalysed by aminobutyraldehyde dehydrogenase: PZ739_05400.
  Thiamin monophosphate <=> Thiamine. Thiamin monophosphate + H2O <=> Thiamine + Orthophosphate (R02135, EC 3.1.3.100). Catalysed by ribosome biogenesis GTPase / thiamine phosphate phosphatase: rsgA (PZ739_25210).
  L-Tryptophan <=> Tryptamine. L-Tryptophan <=> Tryptamine + CO2 (R00685, EC 4.1.1.105, 4.1.1.28). Catalysed by aromatic-L-amino-acid/L-tryptophan decarboxylase: PZ739_09865.
  UDP-N-acetyl-alpha-D-glucosamine <=> UDP-2-acetamido-2,6-dideoxy-beta-L-arabino-hexos-4-ulose. UDP-N-acetyl-alpha-D-glucosamine <=> UDP-2-acetamido-2,6-dideoxy-beta-L-arabino-hexos-4-ulose + H2O (R09697, EC 4.2.1.115). Catalysed by UDP-N-acetylglucosamine 4,6-dehydratase: PZ739_06800.
  2-trans,6-trans-Farnesal <=> Farnesoic acid. 2-trans,6-trans-Farnesal + NAD+ + H2O <=> Farnesoic acid + NADH + H+ (R08146, EC 1.2.1.3). Catalysed by aldehyde dehydrogenase (NAD+): PZ739_14405, PZ739_27650.
  L-Threonine <=> 2-Oxobutanoate. L-Threonine <=> 2-Oxobutanoate + Ammonia (R00996, EC 4.3.1.19). Catalysed by threonine dehydratase: ilvA, PZ739_21090; L-serine/L-threonine ammonia-lyase: PZ739_12835.
  S-Adenosyl-L-homocysteine <=> S-Ribosyl-L-homocysteine. S-Adenosyl-L-homocysteine + H2O <=> S-Ribosyl-L-homocysteine + Adenine (R00194, EC 3.2.2.9). Catalysed by adenosylhomocysteine nucleosidase: PZ739_14070.
  L-Cystathionine <=> L-Cysteine. L-Cystathionine + H2O <=> L-Cysteine + Ammonia + 2-Oxobutanoate (R01001, EC 4.4.1.1). Catalysed by cystathionine gamma-lyase: PZ739_21370.
  7,8-Dihydroneopterin 3'-triphosphate <=> 6-Pyruvoyltetrahydropterin. 7,8-Dihydroneopterin 3'-triphosphate <=> 6-Pyruvoyltetrahydropterin + Triphosphate (R04286, EC 4.2.3.12). Catalysed by 6-pyruvoyltetrahydropterin/6-carboxytetrahydropterin synthase: queD.
  L-Tyrosine <=> Tyramine. L-Tyrosine <=> Tyramine + CO2 (R00736, EC 4.1.1.28). Catalysed by aromatic-L-amino-acid/L-tryptophan decarboxylase: PZ739_09865.
  Ammonia <=> L-Glutamine. ATP + L-Glutamate + Ammonia <=> ADP + Orthophosphate + L-Glutamine (R00253, EC 6.3.1.2). Catalysed by glutamine synthetase: PZ739_13615, glnT (PZ739_16300), PZ739_18805, PZ739_20535, PZ739_21025, glnA (PZ739_25935), PZ739_26695, PZ739_26700, PZ739_27255.
  (2R)-3-Sulfolactate <=> 3-Sulfopyruvate. (2R)-3-Sulfolactate + NAD+ <=> 3-Sulfopyruvate + NADH + H+ (R07136, EC 1.1.1.37). Catalysed by malate dehydrogenase: PZ739_03345.
  L-Aspartate 4-semialdehyde <=> L-2,4-Diaminobutanoate. L-Glutamate + L-Aspartate 4-semialdehyde <=> 2-Oxoglutarate + L-2,4-Diaminobutanoate (R06977, EC 2.6.1.76). Catalysed by diaminobutyrate-2-oxoglutarate transaminase: PZ739_19680.
  Propanoyl-CoA <=> Propenoyl-CoA. Electron-transferring flavoprotein + Propanoyl-CoA <=> Reduced electron-transferring flavoprotein + Propenoyl-CoA (R04432, EC 1.3.8.1). Catalysed by butyryl-CoA dehydrogenase: PZ739_08660.
  3-Oxopropanoate <=> Acetyl-CoA. 3-Oxopropanoate + CoA + NAD+ <=> Acetyl-CoA + CO2 + NADH + H+ (R00705, EC 1.2.1.18, 1.2.1.27). Catalysed by malonate-semialdehyde dehydrogenase (acetylating) / methylmalonate-semialdehyde dehydrogenase: PZ739_03105, PZ739_23990.
  3-Oxopropanoate <=> Acetyl-CoA. 3-Oxopropanoate + CoA + NADP+ <=> Acetyl-CoA + CO2 + NADPH + H+ (R00706, EC 1.2.1.18). Catalysed by malonate-semialdehyde dehydrogenase (acetylating) / methylmalonate-semialdehyde dehydrogenase: PZ739_03105, PZ739_23990.
  Reduced FMN <=> FMN. Reduced FMN + NAD+ <=> FMN + NADH + H+ (R05705, EC 1.5.1.36). Catalysed by 4-hydroxyphenylacetate 3-hydroxylase, reductase component: PZ739_17770.
  Acetoacetate <=> (R)-3-Hydroxybutanoate. (R)-3-Hydroxybutanoate + NAD+ <=> Acetoacetate + NADH + H+ (R01361, EC 1.1.1.30). Catalysed by 3-hydroxybutyrate dehydrogenase: hbdH (PZ739_13325).
  1-Dephospho-KDO2-lipid A <=> 1-PEtN-KDO2-lipid A. Phosphatidylethanolamine + 1-Dephospho-KDO2-lipid A <=> Diacylglycerol + 1-PEtN-KDO2-lipid A (R12202, EC 2.7.8.43). Catalysed by lipid A ethanolaminephosphotransferase: PZ739_21360.
  3-Aminopropanal <=> beta-Alanine. 3-Aminopropanal + NAD+ + H2O <=> beta-Alanine + NADH + H+ (R00904, EC 1.2.1.3). Catalysed by aldehyde dehydrogenase (NAD+): PZ739_14405, PZ739_27650.
  8-Amino-7-(carboxyamino)nonanoate <=> Dethiobiotin. 8-Amino-7-(carboxyamino)nonanoate + ATP <=> Dethiobiotin + ADP + Orthophosphate (R12934, EC 6.3.3.3). Catalysed by dethiobiotin synthetase: bioD.
  CDP-4-dehydro-6-deoxy-D-glucose <=> CDP-4-dehydro-3,6-dideoxy-D-glucose. CDP-4-dehydro-3,6-dideoxy-D-glucose + NAD+ + H2O <=> CDP-4-dehydro-6-deoxy-D-glucose + NADH + H+ (R03391, EC 1.17.1.1). Catalysed by CDP-4-dehydro-6-deoxyglucose reductase, E3: PZ739_26850.
  CDP-4-dehydro-6-deoxy-D-glucose <=> CDP-4-dehydro-3,6-dideoxy-D-glucose. CDP-4-dehydro-3,6-dideoxy-D-glucose + NADP+ + H2O <=> CDP-4-dehydro-6-deoxy-D-glucose + NADPH + H+ (R03392, EC 1.17.1.1). Catalysed by CDP-4-dehydro-6-deoxyglucose reductase, E3: PZ739_26850.
  1D-myo-Inositol 3-phosphate <=> myo-Inositol. 1D-myo-Inositol 3-phosphate + H2O <=> myo-Inositol + Orthophosphate (R01187, EC 3.1.3.25). Catalysed by myo-inositol-1(or 4)-monophosphatase: suhB (PZ739_04315).
  5-Hydroxy-L-tryptophan <=> Serotonin. 5-Hydroxy-L-tryptophan <=> Serotonin + CO2 (R02701, EC 4.1.1.28). Catalysed by aromatic-L-amino-acid/L-tryptophan decarboxylase: PZ739_09865.
  (S)-Malate <=> Pyruvate + CO2. (S)-Malate + NADP+ <=> Pyruvate + CO2 + NADPH + H+ (R00216, EC 1.1.1.40). Catalysed by malate dehydrogenase (oxaloacetate-decarboxylating)(NADP+): PZ739_26175.
  sn-Glycerol 3-phosphate <=> 1-Acyl-sn-glycerol 3-phosphate. sn-Glycerol 3-phosphate + Acyl-CoA <=> 1-Acyl-sn-glycerol 3-phosphate + CoA (R00851, EC 2.3.1.15). Catalysed by glycerol-3-phosphate O-acyltransferase: plsB (PZ739_05585).
  1-Acyl-sn-glycerol 3-phosphate <=> Phosphatidate. Phosphatidate + CoA <=> 1-Acyl-sn-glycerol 3-phosphate + Acyl-CoA (R02241, EC 2.3.1.51). Catalysed by 1-acyl-sn-glycerol-3-phosphate acyltransferase: PZ739_00065, PZ739_07135.
  (S)-1-Pyrroline-5-carboxylate <=> L-Proline. L-Proline + NAD+ <=> (S)-1-Pyrroline-5-carboxylate + NADH + H+ (R01248, EC 1.5.1.2). Catalysed by pyrroline-5-carboxylate reductase: PZ739_10895, proC.
  N6-Hydroxy-L-lysine <=> N6-Acetyl-N6-hydroxy-L-lysine. Acetyl-CoA + N6-Hydroxy-L-lysine <=> CoA + N6-Acetyl-N6-hydroxy-L-lysine (R03168, EC 2.3.1.102). Catalysed by acetyl CoA:N6-hydroxylysine acetyl transferase: PZ739_19745.
  alpha-Carotene <=> Zeinoxanthin. alpha-Carotene + 2 Reduced ferredoxin + H+ + Oxygen <=> Zeinoxanthin + 2 Oxidized ferredoxin + H2O (R07530, EC 1.14.15.24). Catalysed by beta-carotene 3-hydroxylase: PZ739_14025.
  Canthaxanthin <=> Phoenicoxanthin. Canthaxanthin + 2 Reduced ferredoxin + H+ + Oxygen <=> Phoenicoxanthin + 2 Oxidized ferredoxin + H2O (R07568, EC 1.14.15.24). Catalysed by beta-carotene 3-hydroxylase: PZ739_14025.
  Phoenicoxanthin <=> Astaxanthin. Phoenicoxanthin + 2 Reduced ferredoxin + H+ + Oxygen <=> Astaxanthin + 2 Oxidized ferredoxin + H2O (R07572, EC 1.14.15.24). Catalysed by beta-carotene 3-hydroxylase: PZ739_14025.
  Prephenate <=> 3-(4-Hydroxyphenyl)pyruvate. Prephenate + NAD+ <=> 3-(4-Hydroxyphenyl)pyruvate + CO2 + NADH + H+ (R01728, EC 1.3.1.12). Catalysed by cyclohexadieny/prephenate dehydrogenase / 3-phosphoshikimate 1-carboxyvinyltransferase: PZ739_06750.
  L-Ornithine <=> D-Ornithine (R00672, EC 5.1.1.10). Catalysed by amino-acid racemase: alr.
  L-Arogenate <=> L-Phenylalanine. L-Arogenate <=> L-Phenylalanine + H2O + CO2 (R00691, EC 4.2.1.51). Catalysed by chorismate mutase / prephenate dehydratase: pheA.
  L-Ornithine <=> Putrescine. L-Ornithine <=> Putrescine + CO2 (R00670, EC 4.1.1.17). Catalysed by ornithine decarboxylase: PZ739_04445.
  Nitrite <=> Ammonia. Ammonia + 3 NAD+ + 2 H2O <=> Nitrite + 3 NADH + 3 H+ (R00787, EC 1.7.1.15). Catalysed by nitrite reductase (NADH) large subunit: nirB (PZ739_06440); nitrite reductase (NADH) small subunit: nirD (PZ739_06445).
  D-Arginine <=> 5-Guanidino-2-oxopentanoate. D-Arginine + Acceptor + H2O <=> 5-Guanidino-2-oxopentanoate + Ammonia + Reduced acceptor (R11018, EC 1.4.99.6). Catalysed by D-arginine dehydrogenase: PZ739_08860.
  Thiosulfate <=> Tetrathionate. 2 Thiosulfate + 2 Ferricytochrome c <=> Tetrathionate + 2 Ferrocytochrome c (R00029, EC 1.8.2.2). Catalysed by thiosulfate dehydrogenase: PZ739_18105.
  Hexadecanoic acid <=> Palmitoyl-CoA. ATP + Hexadecanoic acid + CoA <=> AMP + Palmitoyl-CoA + Diphosphate (R01280, EC 6.2.1.3). Catalysed by long-chain-fatty-acid---CoA ligase: PZ739_04900, fadD1 (PZ739_21035), fadD2 (PZ739_21040).

Name of this pathway: Metabolic pathways - Pseudomonas kermanshahensis
KEGG pathway pkm01100
